Reactions with no subsystem in an organism or community that the file does not name (part 3 of 14)
Subsystem of pairedModel_6B07_Kbase.sbml_C1R06_Kbase (ashi198/FBA_analysis), a genome-scale metabolic model of an organism or community that the file does not name. It holds 1988 reactions.

294. 7 8 Diaminononanoate carbon dioxide cyclo ligase (6B07_Kbase.sbml_R_rxn02277_c0)
   ATP + CO2 + 7 8 Diaminononanoate => 3 H plus + ADP + Phosphate + Dethiobiotin  (cytosol_0)
   Note: PROTEIN_ASSOCIATION:6B07.fsa_assembly.RAST.CDS.3281

295. Octanoyl acyl carrier protein malonyl CoA C acyltransferasedecarboxylating oxoacyl and enoyl reducing (6B07_Kbase.sbml_R_rxn05325_c0)
   H plus + NADH + 2E Octenoyl acp => NAD + Octanoyl ACP  (cytosol_0)
   Note: PROTEIN_ASSOCIATION:6B07.fsa_assembly.RAST.CDS.1179

296. Octanoyl acyl carrier protein malonyl acyl carrier protein C acyltransferase decarboxylating (6B07_Kbase.sbml_R_rxn05343_c0)
   Malonyl acyl carrierprotein + Octanoyl ACP => CO2 + ACP + 3 oxodecanoyl acp  (cytosol_0)
   Note: PROTEIN_ASSOCIATION:(6B07.fsa_assembly.RAST.CDS.1086 or (6B07.fsa_assembly.RAST.CDS.3284 or 6B07.fsa_assembly.RAST.CDS.3153))

297. acetyl CoA acyl carrier protein S acetyltransferase (6B07_Kbase.sbml_R_rxn05349_c0)
   Acetyl CoA + ACP <=> CoA + Acetyl ACP  (cytosol_0)
   Note: PROTEIN_ASSOCIATION:(6B07.fsa_assembly.RAST.CDS.3152 or 6B07.fsa_assembly.RAST.CDS.1085)

298. Acyl acyl carrier protein malonyl acyl carrier protein C acyltransferase decarboxylating (6B07_Kbase.sbml_R_rxn05347_c0)
   Malonyl acyl carrierprotein + Acetyl ACP => CO2 + ACP + Acetoacetyl ACP  (cytosol_0)
   Note: PROTEIN_ASSOCIATION:(6B07.fsa_assembly.RAST.CDS.1086 or (6B07.fsa_assembly.RAST.CDS.3284 or 6B07.fsa_assembly.RAST.CDS.3153))

299. 3R 3 Hydroxybutanoyl acyl carrier protein NADP plus oxidoreductase (6B07_Kbase.sbml_R_rxn05339_c0)
   NADP + R 3 Hydroxybutanoyl acyl carrier protein <=> NADPH + Acetoacetyl ACP  (cytosol_0)
   Note: PROTEIN_ASSOCIATION:6B07.fsa_assembly.RAST.CDS.791

300. acyl acyl carrier protein synthetase n C14 1 (6B07_Kbase.sbml_R_rxn08015_c0)
   ATP + ACP + tetradecenoate => PPi + 2 H plus + AMP + Tetradecenoyl ACP  (cytosol_0)
   Note: PROTEIN_ASSOCIATION:(6B07.fsa_assembly.RAST.CDS.1085 or 6B07.fsa_assembly.RAST.CDS.3152)

301. S lactaldehyde NAD plus oxidoreductase (6B07_Kbase.sbml_R_rxn01053_c0)
   NAD + H2O + L Lactaldehyde <=> 2 H plus + NADH + L Lactate  (cytosol_0)
   Note: PROTEIN_ASSOCIATION:6B07.fsa_assembly.RAST.CDS.3197

302. 1 octadec 7 enoyl sn glycerol 3 phosphate O acyltransferase n C18 1 (6B07_Kbase.sbml_R_rxn08089_c0)
   H plus + Octadecenoyl ACP + 1 octadec 11 enoyl sn glycerol 3 phosphate => ACP + 1 2 dioctadec 11 enoyl sn glycerol 3 phosphate  (cytosol_0)
   Note: PROTEIN_ASSOCIATION:(6B07.fsa_assembly.RAST.CDS.2789 or 6B07.fsa_assembly.RAST.CDS.2886)

303. acyl acyl carrier protein synthetase n C10 0 (6B07_Kbase.sbml_R_rxn08021_c0)
   ATP + ACP + Decanoate => PPi + H plus + AMP + Decanoyl ACP  (cytosol_0)
   Note: PROTEIN_ASSOCIATION:(6B07.fsa_assembly.RAST.CDS.1085 or 6B07.fsa_assembly.RAST.CDS.3152)

304. 11 methyl trans dodec 2 enoyl ACP NAD plus oxidoreductase A specific (6B07_Kbase.sbml_R_rxn05442_c0)
   H plus + NADH + 11 methyl trans dodec 2 enoyl ACP => NAD + 11 methyl dodecanoyl ACP  (cytosol_0)
   Note: PROTEIN_ASSOCIATION:6B07.fsa_assembly.RAST.CDS.1179

305. 6 7 Dimethyl 8 1 D ribityllumazine 6 7 dimethyl 8 1 D ribityllumazine 2 3 butanediyltransferase (6B07_Kbase.sbml_R_rxn00048_c0)
   H plus + 2 6 7 Dimethyl 8 1 D ribityllumazine => Riboflavin + 4 1 D Ribitylamino 5 aminouracil  (cytosol_0)
   Note: PROTEIN_ASSOCIATION:6B07.fsa_assembly.RAST.CDS.3080

306. 5 amino 6 D ribitylaminouracil butanedionetransferase (6B07_Kbase.sbml_R_rxn03080_c0)
   3 4 dihydroxy 2 butanone4 phosphate + 4 1 D Ribitylamino 5 aminouracil => H plus + 2 H2O + Phosphate + 6 7 Dimethyl 8 1 D ribityllumazine  (cytosol_0)
   Note: PROTEIN_ASSOCIATION:6B07.fsa_assembly.RAST.CDS.238

307. Phosphatidylserine decarboxylase n C16 0 (6B07_Kbase.sbml_R_rxn09200_c0)
   2 H plus + phosphatidylserine dihexadecanoyl => CO2 + phosphatidylethanolamine dihexadecanoyl  (cytosol_0)
   Note: PROTEIN_ASSOCIATION:6B07.fsa_assembly.RAST.CDS.3728

308. GDP L fucose NADP plus 4 oxidoreductase 3 5 epimerizing (6B07_Kbase.sbml_R_rxn03962_c0)
   NADP + GDP L fucose <=> H plus + NADPH + GDP 4 dehydro D rhamnose  (cytosol_0)
   Note: PROTEIN_ASSOCIATION:6B07.fsa_assembly.RAST.CDS.2581

309. 2 5 Diamino 6 hydroxy 4 5 phosphoribosylamino pyrimidine 2 aminohydrolase (6B07_Kbase.sbml_R_rxn02475_c0)
   H plus + H2O + 2 5 Diamino 6 5 phosphoribosylamino 4 pyrimidineone => NH3 + 5 Amino 6 5 phosphoribosylaminouracil  (cytosol_0)
   Note: PROTEIN_ASSOCIATION:6B07.fsa_assembly.RAST.CDS.1203

310. 5 amino 6 5 phosphoribitylaminouracil NADP plus 1 oxidoreductase (6B07_Kbase.sbml_R_rxn02474_c0)
   NADP + 5 Amino 6 5 phosphoribitylaminouracil <=> H plus + NADPH + 5 Amino 6 5 phosphoribosylaminouracil  (cytosol_0)
   Note: PROTEIN_ASSOCIATION:6B07.fsa_assembly.RAST.CDS.1203

311. ATP 4 amino 2 methyl 5 phosphomethylpyrimidine phosphotransferase (6B07_Kbase.sbml_R_rxn03108_c0)
   H plus + ATP + 4 Amino 5 phosphomethyl 2 methylpyrimidine => ADP + 4 Amino 2 methyl 5 diphosphomethylpyrimidine  (cytosol_0)
   Note: PROTEIN_ASSOCIATION:6B07.fsa_assembly.RAST.CDS.871

312. 2 methyl 4 amino 5 hydroxymethylpyrimidine diphosphate 4 methyl 5 2 phosphoethyl thiazole 2 methyl 4 aminopyridine 5 methenyltransferase (6B07_Kbase.sbml_R_rxn02305_c0)
   4 Methyl 5 2 phosphoethyl thiazole + 4 Amino 2 methyl 5 diphosphomethylpyrimidine => PPi + Thiamine phosphate  (cytosol_0)
   Note: PROTEIN_ASSOCIATION:(6B07.fsa_assembly.RAST.CDS.873 or 6B07.fsa_assembly.RAST.CDS.1032)

313. ATP thiamin phosphate phosphotransferase (6B07_Kbase.sbml_R_rxn00438_c0)
   H plus + ATP + Thiamine phosphate => TPP + ADP  (cytosol_0)
   Note: PROTEIN_ASSOCIATION:6B07.fsa_assembly.RAST.CDS.2854

314. thiamin phosphate synthase (6B07_Kbase.sbml_R_rxn23043_c0)
   2 H plus + 4 Amino 2 methyl 5 diphosphomethylpyrimidine + 2 2R 5Z 2 Carboxy 4 methylthiazol 52H ylideneethyl phosphate => PPi + CO2 + Thiamine phosphate  (cytosol_0)
   Note: PROTEIN_ASSOCIATION:(6B07.fsa_assembly.RAST.CDS.1032 or 6B07.fsa_assembly.RAST.CDS.873)

315. thiamine phosphate diphosphorylase (6B07_Kbase.sbml_R_rxn23042_c0)
   2 H plus + 4 Amino 2 methyl 5 diphosphomethylpyrimidine + 2 2 Carboxy 4 methylthiazol 5 ylethyl phosphate => PPi + CO2 + Thiamine phosphate  (cytosol_0)
   Note: PROTEIN_ASSOCIATION:(6B07.fsa_assembly.RAST.CDS.873 or 6B07.fsa_assembly.RAST.CDS.1032)

316. D Glucitol NAD plus 2 oxidoreductase (6B07_Kbase.sbml_R_rxn00634_c0)
   NAD + Sorbitol <=> H plus + NADH + D Fructose  (cytosol_0)
   Note: PROTEIN_ASSOCIATION:6B07.fsa_assembly.RAST.CDS.1605

317. L Alanine NAD plus oxidoreductase deaminating (6B07_Kbase.sbml_R_rxn00278_c0)
   NAD + H2O + L Alanine <=> H plus + NADH + NH3 + Pyruvate  (cytosol_0)
   Note: PROTEIN_ASSOCIATION:(6B07.fsa_assembly.RAST.CDS.3345 or 6B07.fsa_assembly.RAST.CDS.779)

318. 4 hydroxy 2 oxoglutarate glyoxylate lyase pyruvate forming (6B07_Kbase.sbml_R_rxn00328_c0)
   4 Hydroxy 2 oxoglutarate <=> Pyruvate + Glyoxalate  (cytosol_0)
   Note: PROTEIN_ASSOCIATION:((6B07.fsa_assembly.RAST.CDS.3591 or 6B07.fsa_assembly.RAST.CDS.557 or 6B07.fsa_assembly.RAST.CDS.1989) and (6B07.fsa_assembly.RAST.CDS.3591 or 6B07.fsa_assembly.RAST.CDS.557 or 6B07.fsa_assembly.RAST.CDS.1989))

319. 1 Deoxy D xylulose 5 phosphate pyruvate lyase carboxylating (6B07_Kbase.sbml_R_rxn03909_c0)
   H plus + Pyruvate + Glyceraldehyde3 phosphate => CO2 + 1 deoxy D xylulose5 phosphate  (cytosol_0)
   Note: PROTEIN_ASSOCIATION:6B07.fsa_assembly.RAST.CDS.2753

320. pyridoxine 5 phosphate synthase (6B07_Kbase.sbml_R_rxn04070_c0)
   1 deoxy D xylulose5 phosphate + 3 Amino 2 oxopropyl phosphate => H plus + 2 H2O + Phosphate + Pyridoxine phosphate  (cytosol_0)
   Note: PROTEIN_ASSOCIATION:6B07.fsa_assembly.RAST.CDS.2319

321. N Ribosylnicotinamide orthophosphate ribosyltransferase (6B07_Kbase.sbml_R_rxn01646_c0)
   Phosphate + N Ribosylnicotinamide <=> H plus + Ribose 1 phosphate + Nicotinamide  (cytosol_0)
   Note: PROTEIN_ASSOCIATION:(6B07.fsa_assembly.RAST.CDS.3470 or 6B07.fsa_assembly.RAST.CDS.1098)

322. ATP cobinamide Cobeta adenosyltransferase (6B07_Kbase.sbml_R_rxn05029_c0)
   H plus + ATP + Cobinamide => Triphosphate + Adenosyl cobinamide  (cytosol_0)
   Note: PROTEIN_ASSOCIATION:6B07.fsa_assembly.RAST.CDS.1785

323. 2 amino 4 hydroxy 6 erythro 1 2 3 trihydroxypropyl dihydropteridine triphosphate lyase (6B07_Kbase.sbml_R_rxn02986_c0)
   7 8 Dihydroneopterin 3 triphosphate <=> Triphosphate + 6 Pyruvoyltetrahydropterin  (cytosol_0)
   Note: PROTEIN_ASSOCIATION:6B07.fsa_assembly.RAST.CDS.3794

324. adenylate kinase Inorganic triphosphate (6B07_Kbase.sbml_R_rxn10052_c0)
   AMP + Triphosphate <=> PPi + ADP  (cytosol_0)
   Note: PROTEIN_ASSOCIATION:6B07.fsa_assembly.RAST.CDS.2298

325. polyphosphate kinase (6B07_Kbase.sbml_R_rxn00104_c0)
   PPi + H plus + ATP <=> ADP + Triphosphate  (cytosol_0)
   Note: PROTEIN_ASSOCIATION:(6B07.fsa_assembly.RAST.CDS.3909 or 6B07.fsa_assembly.RAST.CDS.1099)

326. rxn42230 (6B07_Kbase.sbml_R_rxn42230_c0)
   2 ATP + Reduced Flavoproteins + 2 CbiII <=> 3 H plus + 2 Triphosphate + 2 Adenosyl cobinamide + Oxidized Flavoproteins  (cytosol_0)
   Note: PROTEIN_ASSOCIATION:6B07.fsa_assembly.RAST.CDS.1785

327. Coproporphyrinogen oxygen oxidoreductasedecarboxylating (6B07_Kbase.sbml_R_rxn02303_c0)
   2 H plus + O2 + CoproporphyrinogenIII => 2 CO2 + 2 H2O + ProtoporphyrinogenIX  (cytosol_0)
   Note: PROTEIN_ASSOCIATION:6B07.fsa_assembly.RAST.CDS.2821

328. beta D Glucose NADP plus 1 oxoreductase (6B07_Kbase.sbml_R_rxn01109_c0)
   NADP + beta D Glucose <=> H plus + NADPH + Gluconolactone  (cytosol_0)
   Note: PROTEIN_ASSOCIATION:6B07.fsa_assembly.RAST.CDS.2020

329. R02750 (6B07_Kbase.sbml_R_rxn01987_c0)
   H plus + ADP + deoxyribose 5 phosphate <=> ATP + Thyminose  (cytosol_0)
   Note: PROTEIN_ASSOCIATION:6B07.fsa_assembly.RAST.CDS.3149

330. 4 5 Dihydro 4 oxo 5 imidazolepropanoate hydro lyase (6B07_Kbase.sbml_R_rxn02085_c0)
   H plus + 4 Imidazolone 5 propanoate <=> H2O + Urocanate  (cytosol_0)
   Note: PROTEIN_ASSOCIATION:6B07.fsa_assembly.RAST.CDS.2502

331. sulphite reductase (6B07_Kbase.sbml_R_rxn05902_c0)
   3 H2O + H2S + 3 Oxidizedferredoxin <=> 6 H plus + Sulfite + 3 Reducedferredoxin  (cytosol_0)
   Note: PROTEIN_ASSOCIATION:6B07.fsa_assembly.RAST.CDS.71

332. 5 6 7 8 tetrahydrobiopterin NADP plus oxidoreductase (6B07_Kbase.sbml_R_rxn01314_c0)
   H plus + NADPH + Dihydrobiopterin <=> NADP + Tetrahydrobiopterin  (cytosol_0)
   Note: PROTEIN_ASSOCIATION:(6B07.fsa_assembly.RAST.CDS.3830 or 6B07.fsa_assembly.RAST.CDS.967 or 6B07.fsa_assembly.RAST.CDS.987 or 6B07.fsa_assembly.RAST.CDS.3761)

333. L phenylalanine tetrahydrobiopterin oxygen oxidoreductase4 hydroxylating (6B07_Kbase.sbml_R_rxn04989_c0)
   L Phenylalanine + O2 + Tetrahydrobiopterin => L Tyrosine + 4a Hydroxytetrahydrobiopterin  (cytosol_0)
   Note: PROTEIN_ASSOCIATION:6B07.fsa_assembly.RAST.CDS.3638

334. rxn42709 (6B07_Kbase.sbml_R_rxn42709_c0)
   NADPH + S Adenosyl L methionine + L Tyrosine <=> NADP + L Methionine + 5 Deoxyadenosine + Iminoglycine + p Cresol  (cytosol_0)
   Note: PROTEIN_ASSOCIATION:6B07.fsa_assembly.RAST.CDS.1030

335. L methionine oxidized thioredoxin S oxidoreductase (6B07_Kbase.sbml_R_rxn06077_c0)
   H2O + trdox + L Methionine <=> trdrd + L Methionine S oxide  (cytosol_0)
   Note: PROTEIN_ASSOCIATION:(6B07.fsa_assembly.RAST.CDS.1799 or 6B07.fsa_assembly.RAST.CDS.3492 or 6B07.fsa_assembly.RAST.CDS.1422)

336. O acetyl L homoserine acetate lyase L homocysteine forming (6B07_Kbase.sbml_R_rxn06078_c0)
   H2S2O3 + trdrd + O Acetyl L homoserine => H plus + Homocysteine + Acetate + Sulfite + trdox  (cytosol_0)
   Note: PROTEIN_ASSOCIATION:(6B07.fsa_assembly.RAST.CDS.521 or 6B07.fsa_assembly.RAST.CDS.64 or 6B07.fsa_assembly.RAST.CDS.61)

337. 10 methyl trans dodec 2 enoyl ACP NAD plus oxidoreductase A specific (6B07_Kbase.sbml_R_rxn05436_c0)
   H plus + NADH + 10 methyl trans dodec 2 enoyl ACP => NAD + 10 methyl dodecanoyl ACP  (cytosol_0)
   Note: PROTEIN_ASSOCIATION:6B07.fsa_assembly.RAST.CDS.1179

338. glycine lipoylprotein oxidoreductase decarboxylating and acceptor aminomethylating (6B07_Kbase.sbml_R_rxn06377_c0)
   H plus + Glycine + Lipoylprotein => CO2 + S Aminomethyldihydrolipoylprotein  (cytosol_0)
   Note: PROTEIN_ASSOCIATION:6B07.fsa_assembly.RAST.CDS.2308

339. S aminomethyldihydrolipoylprotein 6S tetrahydrofolate aminomethyltransferase ammonia forming (6B07_Kbase.sbml_R_rxn06600_c0)
   Tetrahydrofolate + S Aminomethyldihydrolipoylprotein => NH3 + 5 10 Methylenetetrahydrofolate + Dihydrolipolprotein  (cytosol_0)
   Note: PROTEIN_ASSOCIATION:(6B07.fsa_assembly.RAST.CDS.1673 and 6B07.fsa_assembly.RAST.CDS.2368)

340. 5 10 Methylenetetrahydrofolate 3 methyl 2 oxobutanoate hydroxymethyltransferase (6B07_Kbase.sbml_R_rxn00912_c0)
   H2O + 3 Methyl 2 oxobutanoate + 5 10 Methylenetetrahydrofolate <=> Tetrahydrofolate + 2 Dehydropantoate  (cytosol_0)
   Note: PROTEIN_ASSOCIATION:6B07.fsa_assembly.RAST.CDS.1135

341. 10 Formyltetrahydrofolate 5 phosphoribosyl 5 amino 4 imidazolecarboxamide formyltransferase (6B07_Kbase.sbml_R_rxn03137_c0)
   10 Formyltetrahydrofolate + AICAR <=> Tetrahydrofolate + FAICAR  (cytosol_0)
   Note: PROTEIN_ASSOCIATION:6B07.fsa_assembly.RAST.CDS.3500

342. 5 Methyltetrahydrofolate L homocysteine S methyltransferase (6B07_Kbase.sbml_R_rxn00693_c0)
   5 Methyltetrahydrofolate + Homocysteine <=> Tetrahydrofolate + L Methionine  (cytosol_0)
   Note: PROTEIN_ASSOCIATION:(6B07.fsa_assembly.RAST.CDS.76 or 6B07.fsa_assembly.RAST.CDS.74)

343. RXN0 6974c (6B07_Kbase.sbml_R_rxn12635_c0)
   H2O + Gly Met <=> Glycine + L Methionine  (cytosol_0)
   Note: PROTEIN_ASSOCIATION:((6B07.fsa_assembly.RAST.CDS.475 or 6B07.fsa_assembly.RAST.CDS.3671) or 6B07.fsa_assembly.RAST.CDS.254 or 6B07.fsa_assembly.RAST.CDS.1857)

344. methionyl aminopeptidase (6B07_Kbase.sbml_R_rxn12645_c0)
   H2O + gly asn L <=> Glycine + L Asparagine  (cytosol_0)
   Note: PROTEIN_ASSOCIATION:((6B07.fsa_assembly.RAST.CDS.3671 or 6B07.fsa_assembly.RAST.CDS.475) or 6B07.fsa_assembly.RAST.CDS.254 or 6B07.fsa_assembly.RAST.CDS.1857)

345. Acetyl CoA glycine C acetyltransferase (6B07_Kbase.sbml_R_rxn00274_c0)
   Acetyl CoA + Glycine => CoA + L 2 Amino acetoacetate  (cytosol_0)
   Note: PROTEIN_ASSOCIATION:(6B07.fsa_assembly.RAST.CDS.3145 or 6B07.fsa_assembly.RAST.CDS.434)

346. L Asparagine amidohydrolase (6B07_Kbase.sbml_R_rxn00342_c0)
   H2O + L Asparagine => L Aspartate + NH3  (cytosol_0)
   Note: PROTEIN_ASSOCIATION:6B07.fsa_assembly.RAST.CDS.2431

347. ATP L aspartate 4 phosphotransferase (6B07_Kbase.sbml_R_rxn00337_c0)
   ATP + L Aspartate <=> ADP + 4 Phospho L aspartate  (cytosol_0)
   Note: PROTEIN_ASSOCIATION:(6B07.fsa_assembly.RAST.CDS.1670 or 6B07.fsa_assembly.RAST.CDS.62 or 6B07.fsa_assembly.RAST.CDS.2615)

348. IMP L aspartate ligase GDP forming (6B07_Kbase.sbml_R_rxn00838_c0)
   IMP + L Aspartate + GTP => 2 H plus + Phosphate + GDP + Adenylosuccinate  (cytosol_0)
   Note: PROTEIN_ASSOCIATION:6B07.fsa_assembly.RAST.CDS.210

349. isotetradecanoyl phosphatidylserine decarboxylase (6B07_Kbase.sbml_R_rxn10234_c0)
   2 H plus + Diisotetradecanoylphosphatidylserine => CO2 + Diisotetradecanoylphosphatidylethanolamine  (cytosol_0)
   Note: PROTEIN_ASSOCIATION:6B07.fsa_assembly.RAST.CDS.3728

350. R01652 (6B07_Kbase.sbml_R_rxn01208_c0)
   H plus + 2 isopropyl 3 oxosuccinate => CO2 + 4MOP  (cytosol_0)
   Note: PROTEIN_ASSOCIATION:Unknown

351. Deoxycytidine aminohydrolase (6B07_Kbase.sbml_R_rxn01800_c0)
   H plus + H2O + Deoxycytidine => NH3 + Deoxyuridine  (cytosol_0)
   Note: PROTEIN_ASSOCIATION:6B07.fsa_assembly.RAST.CDS.21

352. deoxyuridine orthophosphate 2 deoxy D ribosyltransferase (6B07_Kbase.sbml_R_rxn01799_c0)
   Phosphate + Deoxyuridine <=> Uracil + deoxyribose 1 phosphate  (cytosol_0)
   Note: PROTEIN_ASSOCIATION:(6B07.fsa_assembly.RAST.CDS.1098 or 6B07.fsa_assembly.RAST.CDS.3470)

353. UMP diphosphate phospho alpha D ribosyltransferase (6B07_Kbase.sbml_R_rxn00711_c0)
   PRPP + Uracil => PPi + H plus + UMP  (cytosol_0)
   Note: PROTEIN_ASSOCIATION:(6B07.fsa_assembly.RAST.CDS.3903 and 6B07.fsa_assembly.RAST.CDS.1499)

354. L histidine carboxy lyase histamine forming (6B07_Kbase.sbml_R_rxn00866_c0)
   H plus + L Histidine => CO2 + Histamine  (cytosol_0)
   Note: PROTEIN_ASSOCIATION:6B07.fsa_assembly.RAST.CDS.2290

355. 9 methyl trans dec 2 enoyl ACP NAD plus oxidoreductase A specific (6B07_Kbase.sbml_R_rxn05441_c0)
   H plus + NADH + 9 methyl trans dec 2 enoyl ACP => NAD + 9 methyl decanoyl ACP  (cytosol_0)
   Note: PROTEIN_ASSOCIATION:6B07.fsa_assembly.RAST.CDS.1179

356. Glycerophosphodiester phosphodiesterase Glycerophosphoserine (6B07_Kbase.sbml_R_rxn08668_c0)
   H2O + Glycerophosphoserine <=> H plus + L Serine + Glycerol 3 phosphate  (cytosol_0)
   Note: PROTEIN_ASSOCIATION:6B07.fsa_assembly.RAST.CDS.3425

357. isohexadecanoyl CDPdiacylglycerol serine O phosphatidyltransferase (6B07_Kbase.sbml_R_rxn10231_c0)
   L Serine + CDP 1 2 diisohexadecanoylglycerol => 2 H plus + CMP + Diisohexadecanoylphosphatidylserine  (cytosol_0)
   Note: PROTEIN_ASSOCIATION:6B07.fsa_assembly.RAST.CDS.1776

358. ATP dAMP phosphotransferase (6B07_Kbase.sbml_R_rxn01127_c0)
   H plus + ATP + dAMP <=> ADP + dADP  (cytosol_0)
   Note: PROTEIN_ASSOCIATION:6B07.fsa_assembly.RAST.CDS.2298

359. ATP dADP phosphotransferase (6B07_Kbase.sbml_R_rxn00839_c0)
   ATP + dADP <=> ADP + dATP  (cytosol_0)
   Note: PROTEIN_ASSOCIATION:6B07.fsa_assembly.RAST.CDS.233

360. glycerol 3 phosphate acyltransferase C14 1 (6B07_Kbase.sbml_R_rxn08548_c0)
   2 H plus + Glycerol 3 phosphate + Tetradecenoyl ACP => ACP + 1 tetradec 7 enoyl sn glycerol 3 phosphate  (cytosol_0)
   Note: PROTEIN_ASSOCIATION:(6B07.fsa_assembly.RAST.CDS.1085 or 6B07.fsa_assembly.RAST.CDS.3152)

361. 3 oxo glutaryl acp methyl ester synthase (6B07_Kbase.sbml_R_rxn47768_c0)
   Malonyl acyl carrierprotein + Malonyl acp methyl ester <=> CO2 + ACP + 3 Ketoglutaryl ACP methyl ester  (cytosol_0)
   Note: PROTEIN_ASSOCIATION:(6B07.fsa_assembly.RAST.CDS.1086 or (6B07.fsa_assembly.RAST.CDS.3153 or 6B07.fsa_assembly.RAST.CDS.3284))

362. octanoyl GcvH transferase (6B07_Kbase.sbml_R_rxn23336_c0)
   Octanoyl ACP + Gcv H <=> H plus + ACP + Octanoylated Gcv H  (cytosol_0)
   Note: PROTEIN_ASSOCIATION:6B07.fsa_assembly.RAST.CDS.3657

363. 4 methyl trans pent 2 enoyl ACP NAD plus oxidoreductase A specific (6B07_Kbase.sbml_R_rxn05445_c0)
   H plus + NADH + 4 methyl trans pent 2 enoyl ACP => NAD + 4 methyl pentanoyl ACP  (cytosol_0)
   Note: PROTEIN_ASSOCIATION:6B07.fsa_assembly.RAST.CDS.1179

364. UDP N acetyl D glucosamine NAD plus 6 oxidoreductase (6B07_Kbase.sbml_R_rxn00298_c0)
   UDP N acetylglucosamine + 2 NAD + H2O <=> 3 H plus + 2 NADH + UDP N acetyl D glucosaminouronate  (cytosol_0)
   Note: PROTEIN_ASSOCIATION:6B07.fsa_assembly.RAST.CDS.312

365. 12 methyl trans tridec 2 enoyl ACP NAD plus oxidoreductase A specific (6B07_Kbase.sbml_R_rxn05449_c0)
   H plus + NADH + 12 methyl trans tridec 2 enoyl ACP => NAD + 12 methyl tridecanoyl ACP  (cytosol_0)
   Note: PROTEIN_ASSOCIATION:6B07.fsa_assembly.RAST.CDS.1179

366. D Mannonate NAD plus 5 oxidoreductase (6B07_Kbase.sbml_R_rxn01775_c0)
   NAD + D Mannonate <=> H plus + NADH + D Fructuronate  (cytosol_0)
   Note: PROTEIN_ASSOCIATION:(6B07.fsa_assembly.RAST.CDS.2012 or 6B07.fsa_assembly.RAST.CDS.2015)

367. IMP NAD plus oxidoreductase (6B07_Kbase.sbml_R_rxn00834_c0)
   IMP + NAD + H2O <=> H plus + NADH + XMP  (cytosol_0)
   Note: PROTEIN_ASSOCIATION:6B07.fsa_assembly.RAST.CDS.1858

368. ATP R 5 phosphomevalonate phosphotransferase (6B07_Kbase.sbml_R_rxn02322_c0)
   H plus + ATP + 5 phosphomevalonate => ADP + 5 diphosphomevalonate  (cytosol_0)
   Note: PROTEIN_ASSOCIATION:6B07.fsa_assembly.RAST.CDS.3430

369. ATP R 5 diphosphomevalonate carboxy lyase adding ATP isopentenyl diphosphate forming (6B07_Kbase.sbml_R_rxn00829_c0)
   ATP + 5 diphosphomevalonate => ADP + CO2 + Phosphate + Isopentenyldiphosphate  (cytosol_0)
   Note: PROTEIN_ASSOCIATION:6B07.fsa_assembly.RAST.CDS.3429

370. trans trans Farnesyl diphosphate isopentenyl diphosphate farnesyltranstransferase (6B07_Kbase.sbml_R_rxn01486_c0)
   Isopentenyldiphosphate + Farnesyldiphosphate => PPi + H plus + Geranylgeranyl diphosphate  (cytosol_0)
   Note: PROTEIN_ASSOCIATION:6B07.fsa_assembly.RAST.CDS.2732

371. dGTP cytidine 5 phosphotransferase (6B07_Kbase.sbml_R_rxn01510_c0)
   Cytidine + dGTP <=> H plus + CMP + dGDP  (cytosol_0)
   Note: PROTEIN_ASSOCIATION:6B07.fsa_assembly.RAST.CDS.252

372. 3 Phospho D glycerate NAD plus 2 oxidoreductase (6B07_Kbase.sbml_R_rxn01101_c0)
   NAD + 3 Phosphoglycerate <=> H plus + NADH + 3 Phosphonooxypyruvate  (cytosol_0)
   Note: PROTEIN_ASSOCIATION:(6B07.fsa_assembly.RAST.CDS.855 or 6B07.fsa_assembly.RAST.CDS.2651 or 6B07.fsa_assembly.RAST.CDS.1244 or 6B07.fsa_assembly.RAST.CDS.2608 or 6B07.fsa_assembly.RAST.CDS.751)

373. anteisoheptadecanoyl phosphatidylserine decarboxylase (6B07_Kbase.sbml_R_rxn10233_c0)
   2 H plus + Dianteisoheptadecanoylphosphatidylserine => CO2 + Dianteisoheptadecanoylphosphatidylethanolamine  (cytosol_0)
   Note: PROTEIN_ASSOCIATION:6B07.fsa_assembly.RAST.CDS.3728

374. CMP 3 deoxy D manno oct 2 ulosonate KDO lipid IVA 3 deoxy D manno oct 2 ulosonate transferase (6B07_Kbase.sbml_R_rxn03439_c0)
   CMP KDO + KDO lipid IVA <=> H plus + CMP + kdo2 lipid iva  (cytosol_0)
   Note: PROTEIN_ASSOCIATION:6B07.fsa_assembly.RAST.CDS.2442

375. L aspartate 1 carboxy lyase beta alanine forming (6B07_Kbase.sbml_R_rxn00346_c0)
   H plus + L Aspartate => CO2 + beta Alanine  (cytosol_0)
   Note: PROTEIN_ASSOCIATION:6B07.fsa_assembly.RAST.CDS.3263

376. 3 aminopropanal NAD plus oxidoreductase (6B07_Kbase.sbml_R_rxn00653_c0)
   2 H plus + NADH + beta Alanine <=> NAD + H2O + 3 Aminopropanal  (cytosol_0)
   Note: PROTEIN_ASSOCIATION:6B07.fsa_assembly.RAST.CDS.2057

377. Pantoate beta alanine ligase AMP forming (6B07_Kbase.sbml_R_rxn01791_c0)
   ATP + beta Alanine + Pantoate => PPi + 2 H plus + AMP + PAN  (cytosol_0)
   Note: PROTEIN_ASSOCIATION:6B07.fsa_assembly.RAST.CDS.3264

378. Hexadecanoyl acyl carrier protein malonyl CoA C acyltransferasedecarboxylating oxoacyl and enoyl reducing (6B07_Kbase.sbml_R_rxn05328_c0)
   H plus + NADH + 2E Hexadecenoyl acp => NAD + hexadecanoyl acp  (cytosol_0)
   Note: PROTEIN_ASSOCIATION:6B07.fsa_assembly.RAST.CDS.1179

379. 3 Oxooctodecanoyl ACP malonyl acyl carrier protein C acyltransferase decarboxylating (6B07_Kbase.sbml_R_rxn05460_c0)
   Malonyl acyl carrierprotein + hexadecanoyl acp => CO2 + ACP + 3 Oxooctodecanoyl ACP  (cytosol_0)
   Note: PROTEIN_ASSOCIATION:(6B07.fsa_assembly.RAST.CDS.1086 or (6B07.fsa_assembly.RAST.CDS.3284 or 6B07.fsa_assembly.RAST.CDS.3153))

380. 4 2 carboxyphenyl 4 oxobutanoyl CoA dehydratase cyclizing (6B07_Kbase.sbml_R_rxn05024_c0)
   H plus + Succinylbenzoyl CoA => H2O + 1 4 Dihydroxy 2 naphthoyl CoA  (cytosol_0)
   Note: PROTEIN_ASSOCIATION:6B07.fsa_assembly.RAST.CDS.891

381. Tetradecanoyl acyl carrier protein malonyl CoA C acyltransferasedecarboxylating oxoacyl and enoyl reducing (6B07_Kbase.sbml_R_rxn05323_c0)
   2 H plus + NADH + 2E Tetradecenoyl acp => NAD + Myristoyl ACP  (cytosol_0)
   Note: PROTEIN_ASSOCIATION:6B07.fsa_assembly.RAST.CDS.1179

382. Tetradecanoyl acyl carrier protein malonyl acyl carrier protein C acyltransferase decarboxylating (6B07_Kbase.sbml_R_rxn05344_c0)
   Myristoyl ACP + Malonyl acyl carrierprotein => CO2 + ACP + 3 oxohexadecanoyl acp  (cytosol_0)
   Note: PROTEIN_ASSOCIATION:(6B07.fsa_assembly.RAST.CDS.1086 or (6B07.fsa_assembly.RAST.CDS.3153 or 6B07.fsa_assembly.RAST.CDS.3284))

383. 3R 3 Hydroxypalmitoyl acyl carrier protein NADP plus oxidoreductase (6B07_Kbase.sbml_R_rxn05336_c0)
   NADP + R 3 hydroxypalmitoyl acyl carrierprotein <=> NADPH + 3 oxohexadecanoyl acp  (cytosol_0)
   Note: PROTEIN_ASSOCIATION:6B07.fsa_assembly.RAST.CDS.791

384. R05075 (6B07_Kbase.sbml_R_rxn06848_c0)
   Myristoyl ACP + Lauroyl KDO2 lipid IVA => ACP + kdo2 lipid a  (cytosol_0)
   Note: PROTEIN_ASSOCIATION:Unknown

385. RXN0 5118c (6B07_Kbase.sbml_R_rxn08710_c0)
   3 H plus + kdo2 lipid a + ADP L glycero D manno heptose => ADP + heptosyl kdo2 lipidA  (cytosol_0)
   Note: PROTEIN_ASSOCIATION:Unknown

386. RXN0 5061c (6B07_Kbase.sbml_R_rxn08711_c0)
   ADP L glycero D manno heptose + heptosyl kdo2 lipidA => ADP + heptosyl heptosyl kdo2 lipidA  (cytosol_0)
   Note: PROTEIN_ASSOCIATION:Unknown

387. LPS heptose kinase I LPS core synthesis (6B07_Kbase.sbml_R_rxn08708_c0)
   ATP + heptosyl heptosyl kdo2 lipidA => 4 H plus + ADP + phospho heptosyl heptosyl kdo2 lipidA  (cytosol_0)
   Note: PROTEIN_ASSOCIATION:Unknown

388. 3 Dehydro L gulonate NAD plus 2 oxidoreductase (6B07_Kbase.sbml_R_rxn01911_c0)
   NAD + 3 Dehydro L gulonate <=> H plus + NADH + 2 3 Dioxo L gulonate  (cytosol_0)
   Note: PROTEIN_ASSOCIATION:6B07.fsa_assembly.RAST.CDS.2627

389. 14 methyl trans hexa dec 2 enoyl ACP NAD plus oxidoreductase A specific (6B07_Kbase.sbml_R_rxn05438_c0)
   H plus + NADH + 14 methyl trans hexa dec 2 enoyl ACP => NAD + 14 methyl hexa decanoyl ACP  (cytosol_0)
   Note: PROTEIN_ASSOCIATION:6B07.fsa_assembly.RAST.CDS.1179

390. S Adenosyl L methionine uroporphyrin III C methyltransferase (6B07_Kbase.sbml_R_rxn02056_c0)
   2 H plus + Siroheme <=> Sirohydrochlorin + Fe2 plus  (cytosol_0)
   Note: PROTEIN_ASSOCIATION:6B07.fsa_assembly.RAST.CDS.3038

391. Fe2 plus NAD plus oxidoreductase (6B07_Kbase.sbml_R_rxn00068_c0)
   H plus + NAD + 2 Fe2 plus <=> NADH + 2 fe3  (cytosol_0)
   Note: PROTEIN_ASSOCIATION:Unknown

392. S 3 hydroxydodecanoyl CoA NAD plus oxidoreductase (6B07_Kbase.sbml_R_rxn03242_c0)
   NAD + S 3 Hydroxydodecanoyl CoA <=> H plus + NADH + 3 Oxododecanoyl CoA  (cytosol_0)
   Note: PROTEIN_ASSOCIATION:6B07.fsa_assembly.RAST.CDS.1312

393. Cytidine aminohydrolase (6B07_Kbase.sbml_R_rxn01368_c0)
   H plus + H2O + Cytidine => NH3 + Uridine  (cytosol_0)
   Note: PROTEIN_ASSOCIATION:6B07.fsa_assembly.RAST.CDS.21

394. dTTP uridine 5 phosphotransferase (6B07_Kbase.sbml_R_rxn01516_c0)
   Uridine + TTP => H plus + UMP + dTDP  (cytosol_0)
   Note: PROTEIN_ASSOCIATION:6B07.fsa_assembly.RAST.CDS.252

395. D Mannitol NAD plus 2 oxidoreductase (6B07_Kbase.sbml_R_rxn00629_c0)
   NAD + D Mannitol <=> H plus + NADH + D Fructose  (cytosol_0)
   Note: PROTEIN_ASSOCIATION:6B07.fsa_assembly.RAST.CDS.585

396. Phosphatidylserine decarboxylase n C14 1 (6B07_Kbase.sbml_R_rxn09199_c0)
   2 H plus + phosphatidylserine ditetradec 7 enoyl => CO2 + phosphatidylethanolamine ditetradec 7 enoyl  (cytosol_0)
   Note: PROTEIN_ASSOCIATION:6B07.fsa_assembly.RAST.CDS.3728

397. dTDP 6 deoxy L mannose NADP plus 4 oxidoreductase (6B07_Kbase.sbml_R_rxn02003_c0)
   NADP + dTDP rhamnose <=> H plus + NADPH + dTDP 4 oxo L rhamnose  (cytosol_0)
   Note: PROTEIN_ASSOCIATION:6B07.fsa_assembly.RAST.CDS.2946

398. L Arabitol NADP plus 1 oxidoreductase (6B07_Kbase.sbml_R_rxn01291_c0)
   NADP + L Lyxitol <=> H plus + NADPH + L Arabinose  (cytosol_0)
   Note: PROTEIN_ASSOCIATION:(6B07.fsa_assembly.RAST.CDS.2893 or 6B07.fsa_assembly.RAST.CDS.1050)

399. dihydrofolate NADP plus oxidoreductase (6B07_Kbase.sbml_R_rxn01602_c0)
   NADP + Dihydrofolate <=> H plus + NADPH + Folate  (cytosol_0)
   Note: PROTEIN_ASSOCIATION:(6B07.fsa_assembly.RAST.CDS.33 or 6B07.fsa_assembly.RAST.CDS.470)

400. 2 3 Dihydroxy 3 methylbutanoate NADP plus oxidoreductase isomerizing (6B07_Kbase.sbml_R_rxn03068_c0)
   NADP + 2 3 Dihydroxy isovalerate <=> H plus + NADPH + 2 Oxo 3 hydroxyisovalerate  (cytosol_0)
   Note: PROTEIN_ASSOCIATION:6B07.fsa_assembly.RAST.CDS.540

401. 4 methyl trans hex 2 enoyl ACP NAD plus oxidoreductase A specific (6B07_Kbase.sbml_R_rxn05433_c0)
   H plus + NADH + 4 methyl trans hex 2 enoyl ACP => NAD + 4 methyl hexanoyl ACP  (cytosol_0)
   Note: PROTEIN_ASSOCIATION:6B07.fsa_assembly.RAST.CDS.1179

402. methionyl aminopeptidase (6B07_Kbase.sbml_R_rxn12636_c0)
   H plus + H2O + met L ala L <=> L Alanine + L Methionine  (cytosol_0)
   Note: PROTEIN_ASSOCIATION:((6B07.fsa_assembly.RAST.CDS.3671 or 6B07.fsa_assembly.RAST.CDS.475) or 6B07.fsa_assembly.RAST.CDS.254 or 6B07.fsa_assembly.RAST.CDS.1857)

403. RXN0 6975c (6B07_Kbase.sbml_R_rxn12633_c0)
   H2O + ala L asp L <=> L Aspartate + L Alanine  (cytosol_0)
   Note: PROTEIN_ASSOCIATION:((6B07.fsa_assembly.RAST.CDS.475 or 6B07.fsa_assembly.RAST.CDS.3671) or 6B07.fsa_assembly.RAST.CDS.254 or 6B07.fsa_assembly.RAST.CDS.1857)

404. alanine racemase (6B07_Kbase.sbml_R_rxn00283_c0)
   L Alanine <=> D Alanine  (cytosol_0)
   Note: PROTEIN_ASSOCIATION:(6B07.fsa_assembly.RAST.CDS.3096 or (6B07.fsa_assembly.RAST.CDS.636 or 6B07.fsa_assembly.RAST.CDS.964))

405. murein D D carboxypeptidase murein5p4p periplasm (6B07_Kbase.sbml_R_rxn08893_c0)
   H2O + two linked disacharide pentapeptide and tetrapeptide murein units uncrosslinked middle of chain <=> two linked disacharide tetrapeptide murein units uncrosslinked middle of chain + D Alanine  (cytosol_0)
   Note: PROTEIN_ASSOCIATION:(6B07.fsa_assembly.RAST.CDS.1041 or 6B07.fsa_assembly.RAST.CDS.1421 or 6B07.fsa_assembly.RAST.CDS.3677)

406. D Ala D Ala dipeptidase (6B07_Kbase.sbml_R_rxn07466_c0)
   H2O + Ala <=> 2 D Alanine  (cytosol_0)
   Note: PROTEIN_ASSOCIATION:6B07.fsa_assembly.RAST.CDS.1521

407. D alanine D alanine ligase ADP forming (6B07_Kbase.sbml_R_rxn00851_c0)
   ATP + 2 D Alanine => H plus + ADP + Phosphate + Ala  (cytosol_0)
   Note: PROTEIN_ASSOCIATION:(6B07.fsa_assembly.RAST.CDS.468 or 6B07.fsa_assembly.RAST.CDS.3742)

408. R02528 (6B07_Kbase.sbml_R_rxn01832_c0)
   H plus + NADPH + 2 Oxopropanal <=> NADP + Acetol  (cytosol_0)
   Note: PROTEIN_ASSOCIATION:6B07.fsa_assembly.RAST.CDS.986

409. epsilon Caprolactone lactonohydrolase (6B07_Kbase.sbml_R_rxn02663_c0)
   H2O + 2 Oxepanone <=> H plus + 6 Hydroxyhexanoate  (cytosol_0)
   Note: PROTEIN_ASSOCIATION:(6B07.fsa_assembly.RAST.CDS.559 or 6B07.fsa_assembly.RAST.CDS.1816)

410. ATP UMP phosphotransferase (6B07_Kbase.sbml_R_rxn00119_c0)
   H plus + ATP + UMP <=> ADP + UDP  (cytosol_0)
   Note: PROTEIN_ASSOCIATION:6B07.fsa_assembly.RAST.CDS.2420

411. glycerol 3 phosphate acyltransferase C16 0 (6B07_Kbase.sbml_R_rxn08549_c0)
   2 H plus + Glycerol 3 phosphate + Palmitoyl ACP => ACP + 1 hexadecanoyl sn glycerol 3 phosphate  (cytosol_0)
   Note: PROTEIN_ASSOCIATION:(6B07.fsa_assembly.RAST.CDS.3152 or 6B07.fsa_assembly.RAST.CDS.1085)

412. 8 methyl trans non 2 enoyl ACP NAD plus oxidoreductase A specific (6B07_Kbase.sbml_R_rxn05447_c0)
   H plus + NADH + 8 methyl trans non 2 enoyl ACP => NAD + 8 methyl nonanoyl ACP  (cytosol_0)
   Note: PROTEIN_ASSOCIATION:6B07.fsa_assembly.RAST.CDS.1179

413. Phosphatidylserine decarboxylase n C18 1 (6B07_Kbase.sbml_R_rxn09203_c0)
   2 H plus + phosphatidylserine dioctadec 11 enoyl => CO2 + phosphatidylethanolamine dioctadec 11 enoyl  (cytosol_0)
   Note: PROTEIN_ASSOCIATION:6B07.fsa_assembly.RAST.CDS.3728

414. Guanine aminohydrolase (6B07_Kbase.sbml_R_rxn01225_c0)
   H plus + H2O + Guanine => NH3 + XAN  (cytosol_0)
   Note: PROTEIN_ASSOCIATION:6B07.fsa_assembly.RAST.CDS.1559

415. xanthine NAD plus oxidoreductase (6B07_Kbase.sbml_R_rxn01522_c0)
   NAD + H2O + XAN => H plus + NADH + Urate  (cytosol_0)
   Note: PROTEIN_ASSOCIATION:6B07.fsa_assembly.RAST.CDS.658

416. dUTP uridine 5 phosphotransferase (6B07_Kbase.sbml_R_rxn01679_c0)
   Uridine + dUTP <=> H plus + UMP + dUDP  (cytosol_0)
   Note: PROTEIN_ASSOCIATION:6B07.fsa_assembly.RAST.CDS.252

417. Malonyl CoA 4 Coumaroyl CoA malonyltransferasecyclizing (6B07_Kbase.sbml_R_rxn01179_c0)
   3 H plus + 3 Malonyl CoA + 4 Coumaroyl CoA => 4 CoA + 3 CO2 + Isosalipurpol  (cytosol_0)
   Note: PROTEIN_ASSOCIATION:6B07.fsa_assembly.RAST.CDS.1089

418. Uroporphyrinogen III carboxy lyase (6B07_Kbase.sbml_R_rxn02288_c0)
   4 H plus + UroporphyrinogenIII => 4 CO2 + CoproporphyrinogenIII  (cytosol_0)
   Note: PROTEIN_ASSOCIATION:6B07.fsa_assembly.RAST.CDS.2819

419. coproporphyrinogen III S adenosyl L methionine oxidoreductasedecarboxylating (6B07_Kbase.sbml_R_rxn04704_c0)
   2 S Adenosyl L methionine + CoproporphyrinogenIII => 2 CO2 + 2 L Methionine + ProtoporphyrinogenIX + 2 5 Deoxyadenosine  (cytosol_0)
   Note: PROTEIN_ASSOCIATION:6B07.fsa_assembly.RAST.CDS.1464

420. rxn45425 (6B07_Kbase.sbml_R_rxn45425_c0)
   GTP + S Adenosyl L methionine + Donor H2 <=> H plus + L Methionine + 5 Deoxyadenosine + Acceptor + 8S 3 8 cyclo 7 8 dihydroguanosine 5 triphosphate  (cytosol_0)
   Note: PROTEIN_ASSOCIATION:6B07.fsa_assembly.RAST.CDS.218

421. Hexanoyl acyl carrier protein malonyl CoA C acyltransferasedecarboxylating oxoacyl and enoyl reducing (6B07_Kbase.sbml_R_rxn05326_c0)
   H plus + NADH + 2E Hexenoyl acp => NAD + Hexanoyl ACP  (cytosol_0)
   Note: PROTEIN_ASSOCIATION:6B07.fsa_assembly.RAST.CDS.1179

422. Hexanoyl CoA acceptor 2 3 oxidoreductase (6B07_Kbase.sbml_R_rxn03251_c0)
   H plus + FAD + Hexanoyl CoA <=> FADH2 + 2E Hexenoyl CoA  (cytosol_0)
   Note: PROTEIN_ASSOCIATION:(6B07.fsa_assembly.RAST.CDS.3 or 6B07.fsa_assembly.RAST.CDS.3769)

423. S Hydroxyhexanoyl CoA hydro lyase (6B07_Kbase.sbml_R_rxn03250_c0)
   S Hydroxyhexanoyl CoA <=> H2O + 2E Hexenoyl CoA  (cytosol_0)
   Note: PROTEIN_ASSOCIATION:(6B07.fsa_assembly.RAST.CDS.2794 or 6B07.fsa_assembly.RAST.CDS.972)

424. L Proline NAD plus 5 oxidoreductase (6B07_Kbase.sbml_R_rxn00929_c0)
   NAD + L Proline <=> 2 H plus + NADH + 1 Pyrroline 5 carboxylate  (cytosol_0)
   Note: PROTEIN_ASSOCIATION:(6B07.fsa_assembly.RAST.CDS.3558 or 6B07.fsa_assembly.RAST.CDS.3445)

425. N6 L 1 3 Dicarboxypropyl L lysine NAD plus oxidoreductase (6B07_Kbase.sbml_R_rxn01662_c0)
   NAD + H2O + Saccharopine <=> H plus + NADH + L Glutamate + 2 Aminoadipate 6 semialdehyde  (cytosol_0)
   Note: PROTEIN_ASSOCIATION:6B07.fsa_assembly.RAST.CDS.2134

426. glutamate racemase (6B07_Kbase.sbml_R_rxn00193_c0)
   L Glutamate <=> D Glutamate  (cytosol_0)
   Note: PROTEIN_ASSOCIATION:6B07.fsa_assembly.RAST.CDS.32

427. UDP N acetylmuramoyl L alanine D glutamate ligaseADP forming (6B07_Kbase.sbml_R_rxn02008_c0)
   ATP + D Glutamate + UDP N acetylmuramoyl L alanine => H plus + ADP + Phosphate + UDP N acetylmuramoyl L alanyl D glutamate  (cytosol_0)
   Note: PROTEIN_ASSOCIATION:6B07.fsa_assembly.RAST.CDS.130

428. 10 Formyltetrahydrofolate 5 phosphoribosylglycinamide formyltransferase (6B07_Kbase.sbml_R_rxn03004_c0)
   10 Formyltetrahydrofolate + GAR <=> H plus + Tetrahydrofolate + N Formyl GAR  (cytosol_0)
   Note: PROTEIN_ASSOCIATION:(6B07.fsa_assembly.RAST.CDS.297 or 6B07.fsa_assembly.RAST.CDS.3151)

429. isoheptadecanoyl phosphatidylserine decarboxylase (6B07_Kbase.sbml_R_rxn10232_c0)
   2 H plus + Diisoheptadecanoylphosphatidylserine => CO2 + Diisoheptadecanoylphosphatidylethanolamine  (cytosol_0)
   Note: PROTEIN_ASSOCIATION:6B07.fsa_assembly.RAST.CDS.3728

430. 3 Hydroxytetradecanoly acyl carrier protein UDP N acetyl glucosamine 3 O 3 hydroxytetradecanoyltransferase (6B07_Kbase.sbml_R_rxn06729_c0)
   H plus + UDP N acetylglucosamine + HMA => ACP + UDP 3 O beta hydroxymyristoyl N acetylglucosamine  (cytosol_0)
   Note: PROTEIN_ASSOCIATION:(6B07.fsa_assembly.RAST.CDS.787 or (6B07.fsa_assembly.RAST.CDS.1085 or 6B07.fsa_assembly.RAST.CDS.3152))

431. Deoxyadenosine aminohydrolase (6B07_Kbase.sbml_R_rxn01858_c0)
   H plus + H2O + Deoxyadenosine => NH3 + Deoxyinosine  (cytosol_0)
   Note: PROTEIN_ASSOCIATION:6B07.fsa_assembly.RAST.CDS.460

432. Deoxyinosine orthophosphate ribosyltransferase (6B07_Kbase.sbml_R_rxn01985_c0)
   Phosphate + Deoxyinosine <=> HYXN + deoxyribose 1 phosphate  (cytosol_0)
   Note: PROTEIN_ASSOCIATION:(6B07.fsa_assembly.RAST.CDS.1098 or 6B07.fsa_assembly.RAST.CDS.3470)

433. inosine phosphate alpha D ribosyltransferase (6B07_Kbase.sbml_R_rxn01358_c0)
   Phosphate + Inosine <=> HYXN + Ribose 1 phosphate  (cytosol_0)
   Note: PROTEIN_ASSOCIATION:(6B07.fsa_assembly.RAST.CDS.3470 or 6B07.fsa_assembly.RAST.CDS.1098)

434. guanosine phosphate alpha D ribosyltransferase (6B07_Kbase.sbml_R_rxn01548_c0)
   Phosphate + Guanosine <=> Ribose 1 phosphate + Guanine  (cytosol_0)
   Note: PROTEIN_ASSOCIATION:(6B07.fsa_assembly.RAST.CDS.3470 or 6B07.fsa_assembly.RAST.CDS.1098)

435. GMP diphosphate 5 phospho alpha D ribosyltransferase (6B07_Kbase.sbml_R_rxn00915_c0)
   PRPP + Guanine => PPi + H plus + GMP  (cytosol_0)
   Note: PROTEIN_ASSOCIATION:6B07.fsa_assembly.RAST.CDS.2298

436. R08557 (6B07_Kbase.sbml_R_rxn10770_c0)
   NAD + Choline <=> H plus + NADH + Betaine aldehyde  (cytosol_0)
   Note: PROTEIN_ASSOCIATION:6B07.fsa_assembly.RAST.CDS.1575

437. 6 Carboxyhexanoyl CoA L alanine C carboxyhexanoyltransferase decarboxylating (6B07_Kbase.sbml_R_rxn02297_c0)
   H plus + L Alanine + Pimeloyl CoA => CoA + CO2 + 8 Amino 7 oxononanoate  (cytosol_0)
   Note: PROTEIN_ASSOCIATION:6B07.fsa_assembly.RAST.CDS.3279

438. S 1 pyrroline 5 carboxylate NADP plus oxidoreductase (6B07_Kbase.sbml_R_rxn00504_c0)
   NADP + 2 H2O + 1 Pyrroline 5 carboxylate <=> H plus + NADPH + L Glutamate  (cytosol_0)
   Note: PROTEIN_ASSOCIATION:6B07.fsa_assembly.RAST.CDS.163

439. L Ornithine 2 oxo acid aminotransferase (6B07_Kbase.sbml_R_rxn00467_c0)
   2 Oxoglutarate + Ornithine <=> L Glutamate + L Glutamate5 semialdehyde  (cytosol_0)
   Note: PROTEIN_ASSOCIATION:6B07.fsa_assembly.RAST.CDS.183

440. 3 Phosphoserine 2 oxoglutarate aminotransferase (6B07_Kbase.sbml_R_rxn02914_c0)
   2 Oxoglutarate + phosphoserine <=> L Glutamate + 3 Phosphonooxypyruvate  (cytosol_0)
   Note: PROTEIN_ASSOCIATION:6B07.fsa_assembly.RAST.CDS.752